One subsystem of GramPositive.modeltemplate (Tjmoutinho/Lactobacillus), a genome-scale metabolic model of Lactiplantibacillus plantarum WCFS1: 7 reactions and 9 genes.
The model file names no subsystems; reactions are grouped by the subsystem or pathway that their identifiers have in BiGG, VMH, KEGG or MetaCyc, so a group may be only a fragment of its pathway.

- D-mannose-6-phosphate <-> D-Mannose1-phosphate in the cytosol. D-Mannose 6-phosphate 1,6-phosphomutase (EC 5.4.2.8), encoded by fig|220668.9.peg.645.
- ATP + D-Fructose <-> ADP + H+ + D-fructose-1-phosphate in the cytosol. ATP:D-fructose 1-phosphotransferase (EC 2.7.1.3), encoded by 220668_._9_._peg_._773.
- D-fructose-1-phosphate <-> Glycerone-phosphate + D-Glyceraldehyde in the cytosol. D-Fructose 1-phosphate D-glyceraldehyde-3-phosphate-lyase (EC 4.1.2.13), encoded by 220668_._9_._peg_._280.
- L-Rhamnulose 1-phosphate <-> Glycerone-phosphate + L-Lactaldehyde in the cytosol. L-Rhamnulose-1-phosphate lactaldehyde-lyase (EC 4.1.2.19), encoded by 220668_._9_._peg_._2997 or (220668_._9_._peg_._2227 or 220668_._9_._peg_._2961).
- ATP + D-Glyceraldehyde <-> ADP + H+ + Glyceraldehyde3-phosphate in the cytosol. ATP:D-glyceraldehyde 3-phosphotransferase (EC 2.7.1.28), encoded by 220668_._9_._peg_._2726.
- L-Rhamnose <-> L-Rhamnulose in the cytosol. L-Rhamnose ketol-isomerase (EC 5.3.1.14), encoded by 220668_._9_._peg_._2998 or 220668_._9_._peg_._2998.
- ATP + L-Rhamnulose <-> ADP + H+ + L-Rhamnulose 1-phosphate in the cytosol. ATP:L-rhamnulose 1-phosphotransferase (EC 2.7.1.5), encoded by 220668_._9_._peg_._3000.

Genes: fig|220668.9.peg.645, 220668_._9_._peg_._2726, 220668_._9_._peg_._3000, 220668_._9_._peg_._773, 220668_._9_._peg_._280, 220668_._9_._peg_._2998, 220668_._9_._peg_._2997, 220668_._9_._peg_._2227, 220668_._9_._peg_._2961

Subsystem: Fructose and mannose metabolism